PWY2 in Brevundimonas naejangsanensis
Subsystem of Brevundimonas-naejangsanensis (paromita98/RECONSTRUCTION-OF-GENOME-SCALE-METABOLIC-MODEL), a genome-scale metabolic model of Brevundimonas naejangsanensis. It holds 4 reactions and 2 genes.

1. hydrogen-peroxide:hydrogen-peroxide oxidoreductase, EC 1.11.1.6, 1.11.1.21
   2 H2O2 => 2 H2O + O2  (cytosol)
   Genes: NZ_CP032707_1_356645_358621

2. methanol:hydrogen-peroxide oxidoreductase, EC 1.11.1.6, 1.11.1.21
   H2O2 + Methanol => 2 H2O + Formaldehyde  (cytosol)
   Genes: NZ_CP032707_1_356645_358621

3. Hydorogen-peroxide:hydrogen-peroxide oxidoreductase, EC 1.11.1.6
   3 O2 + 2 3-Hydroxyanthranilate => 3 H2O2 + Cinnavalininate  (cytosol)
   Genes: NZ_CP032707_1_356573_358621

4. Hydorogen-peroxide:hydrogen-peroxide oxidoreductase, EC 1.11.1.6, 1.11.1.21
   4 O2 + 2 3-Hydroxyanthranilate => 2 H+ + 2 H2O2 + 2 O2- + Cinnavalininate  (cytosol)
   Genes: NZ_CP032707_1_356645_358621